210007.7 (emmamglass/PATHGENN): genome-scale metabolic model of Streptococcus mutans UA159
File 210007.7.sbml in the GitHub repository emmamglass/PATHGENN.

The model has 1112 reactions, 1210 metabolites and 829 genes. Metabolites by compartment: cytosol 1172, extracellular 38.
The model file names no subsystems; reactions are grouped by the subsystem or pathway that their identifiers have in BiGG, VMH, KEGG or MetaCyc, so a group may be only a fragment of its pathway.

Subsystems (reactions, genes):
- Reactions with no subsystem: 132, 141
- Purine metabolism: 72, 87
- Pyrimidine metabolism: 65, 73
- Exchange and demand reactions: 39, 0
- Fatty acid biosynthesis: 38, 18
- Transport: 34, 0
- Cysteine and methionine metabolism: 27, 25
- Glycolysis / Gluconeogenesis: 25, 43
- Galactose metabolism: 25, 24
- Arginine and proline metabolism: 22, 25
- Starch and sucrose metabolism: 22, 30
- Aminoacyl-tRNA biosynthesis: 21, 30
- Metabolism of xenobiotics by cytochrome P450: 20, 6
- Phenylalanine, tyrosine and tryptophan biosynthesis: 19, 28
- Ubiquinone and other terpenoid-quinone biosynthesis: 17, 12
- Valine, leucine and isoleucine biosynthesis: 17, 12
- Alanine, aspartate and glutamate metabolism: 17, 23
- Valine, leucine and isoleucine degradation: 17, 6
- Folate biosynthesis: 16, 15
- Biosynthesis of 12-, 14- and 16-membered macrolides: 16, 1
- Porphyrin and chlorophyll metabolism: 15, 14
- Glycerophospholipid metabolism: 15, 12
- Nicotinate and nicotinamide metabolism: 15, 19
- Glycine, serine and threonine metabolism: 15, 21
- Amino sugar and nucleotide sugar metabolism: 14, 14
- One carbon pool by folate: 14, 10
- Terpenoid backbone biosynthesis: 13, 10
- Pentose phosphate pathway: 13, 18
- Pantothenate and CoA biosynthesis: 12, 14
- Fructose and mannose metabolism: 12, 30
- Lysine biosynthesis: 12, 19
- Phenylalanine metabolism: 11, 19
- Peptidoglycan biosynthesis: 11, 17
- Histidine metabolism: 11, 11
- Biosynthesis of unsaturated fatty acids: 11, 5
- Glycerolipid metabolism: 9, 15
- Drug metabolism - other enzymes: 9, 10
- Fatty acid elongation: 9, 3
- Pyruvate metabolism: 8, 13
- Vitamin B6 metabolism: 8, 6
- Selenocompound metabolism: 8, 22
- Fatty Acid Degradation: 7, 9
- Citrate cycle (TCA cycle): 7, 8
- Pentose and glucuronate interconversions: 6, 6
- Aminobenzoate degradation: 6, 8
- Butanoate metabolism: 6, 3
- Glutathione metabolism: 6, 7
- Benzoate degradation: 6, 8
- Streptomycin biosynthesis: 6, 7
- Methane metabolism: 6, 6
- Glucosinolate biosynthesis: 6, 1
- Riboflavin metabolism: 5, 10
- Glyoxylate and dicarboxylate metabolism: 5, 9
- Tryptophan metabolism: 5, 6
- Inositol phosphate metabolism: 5, 2
- Drug metabolism - cytochrome P450: 4, 6
- Nitrogen metabolism: 4, 9
- Propanoate metabolism: 4, 6
- Carotenoid biosynthesis: 4, 3
- Limonene and pinene degradation: 4, 2
- Thiamine metabolism: 3, 3
- D-Glutamine and D-glutamate metabolism: 3, 4
- Nitrotoluene degradation: 3, 3
- Lysine degradation: 3, 2
- Biotin metabolism: 3, 3
- Xylene degradation: 3, 2
- D-Alanine metabolism: 3, 4
- Sulfur metabolism: 3, 5
- fatty acid beta-oxidation II (peroxisome): 3, 1
- Naphthalene degradation: 2, 5
- Sphingolipid metabolism: 2, 2
- Chlorocyclohexane and chlorobenzene degradation: 2, 3
- Ascorbate and aldarate metabolism: 2, 7
- Arachidonic acid metabolism: 2, 1
- D-Arginine and D-ornithine metabolism: 2, 1
- Penicillin and cephalosporin biosynthesis: 2, 4
- Taurine and hypotaurine metabolism: 2, 3
- Styrene degradation: 2, 5
- beta-Alanine metabolism: 2, 2
- Cyanoamino acid metabolism: 2, 1
- Phenylpropanoid biosynthesis: 2, 2
- Carbon fixation in photosynthetic organisms: 2, 3
- Lipoic acid metabolism: 2, 1
- Lipopolysaccharide biosynthesis: 2, 2
- molybdenum cofactor biosynthesis: 2, 3
- muropeptide degradation: 2, 0
- peptidoglycan biosynthesis II (staphylococci): 2, 0
- N-Glycan biosynthesis: 1, 2
- glycerol degradation V: 1, 1
- Butirosin and neomycin biosynthesis: 1, 1
- Chloroalkane and chloroalkene degradation: 1, 5
- Tyrosine metabolism: 1, 5
- Retinol metabolism: 1, 4
- citrate lyase activation: 1, 3
- Steroid hormone biosynthesis: 1, 1
- cyanate degradation: 1, 2
- pyruvate fermentation to acetate and lactate I: 1, 8
- superpathway of cytosolic glycolysis (plants), pyruvate dehydrogenase and TCA cycle: 1, 2
- Glycosphingolipid biosynthesis - ganglio series: 1, 1
- Carbon fixation pathways in prokaryotes: 1, 1
- superpathway of seleno-compound metabolism: 1, 1
- Synthesis and degradation of ketone bodies: 1, 1
- unsaturated, even numbered fatty acid beta-oxidation: 1, 1
- Phosphonate and phosphinate metabolism: 1, 1
- Biosynthesis of ansamycins: 1, 2
- Caprolactam degradation: 1, 2
- Ether lipid metabolism: 1, 1
- Biosynthesis of siderophore group nonribosomal peptides: 1, 1
- enterobacterial common antigen biosynthesis: 1, 1
- Steroid degradation: 1, 1
- Polyketide sugar unit biosynthesis: 1, 1
- trehalose degradation I (low osmolarity): 1, 1
- Zeatin biosynthesis: 1, 1
- cyclic 2,3-bisphosphoglycerate biosynthesis: 1, 1
- lovastatin biosynthesis: 1, 0
- superpathway of coenzyme A biosynthesis III (mammals): 1, 0
- L-lysine biosynthesis I: 1, 0
- poly(ribitol phosphate) wall teichoic acid biosynthesis I (B. subtilis): 1, 0
- oleate biosynthesis III (cyanobacteria): 1, 0
- Steroid biosynthesis: 1, 0
- hydrogen sulfide biosynthesis II (mammalian): 1, 0
- superpathway of fatty acid biosynthesis II (plant): 1, 0
- archaetidylserine and archaetidylethanolamine biosynthesis: 1, 0
- nitrite-dependent anaerobic methane oxidation: 1, 0
- nitrogen fixation I (ferredoxin): 1, 0
- hydrogen production I: 1, 0
- iron reduction and absorption: 1, 0
- nitrogen fixation II (flavodoxin): 1, 0

Biomass reaction Biomass Reaction: 0.4 Protein biosynthesis + 0.15 RNA transcription + 0.05 DNA replication + 0.05 Lipid + 0.2 Cell Wall polymer + 0.2 Cofactor Pool + 20 H2O + 20 ATP => Biomass + 20 ADP + 20 Phosphate